One subsystem of Path2Models BMID000000142474, a genome-scale metabolic model of Helicobacter pylori (strain Sat464): 19 reactions and 12 genes.
The model assigns no subsystems; reactions are grouped by the KEGG pathway of their KEGG reaction, so a group may be only a fragment of its pathway. Arrows are two-way because the pipeline did not curate directions.

reaction | equation | compartment | EC | gene rule | PMID
CDP-diacylglycerol:L-serine 3-phosphatidyltransferase | H(+) + CMP + 3-sn-phosphatidyl-L-serine <=> a CDP-diacylglycerol + L-serine | intracellular | 2.7.8.8 | HPSAT_01890 | -
CTP:phosphatidate cytidyltransferase | H(+) + diphosphate(3-) + a CDP-diacylglycerol <=> H(+) + a 1,2-diacylglycerol-3-phosphate + CTP(3-) | intracellular | 2.7.7.41 | HPSAT_01065 | -
acyl-CoA:1-acyl-sn-glycerol-3-phosphate 2-O-acyltransferase | a 1,2-diacylglycerol-3-phosphate + CoA <=> 1-acyl-sn-glycerol 3-phosphate + acyl-CoA | intracellular | 2.3.1.51 | HPSAT_06530 | -
acyl-CoA:sn-glycerol-3-phosphate 1-O-acyltransferase | CoA + 1-acyl-sn-glycerol 3-phosphate <=> acyl-CoA + sn-glycerol 3-phosphate(2-) | intracellular | 2.3.1.15 | HPSAT_00990 or HPSAT_07280 | -
sn-Glycerol-3-phosphate:NAD+ 2-oxidoreductase | H(+) + NADH(2-) + glycerone phosphate <=> sn-glycerol 3-phosphate(2-) + NAD(+) | intracellular | 1.1.1.261, 1.1.1.8, 1.1.1.94 | HPSAT_04710 | -
sn-Glycerol-3-phosphate:NADP+ 2-oxidoreductase | H(+) + NADPH + glycerone phosphate <=> NADP(+) + sn-glycerol 3-phosphate(2-) | intracellular | 1.1.1.261, 1.1.1.94 | HPSAT_04710 | -
Phosphatidylglycerophosphate phosphohydrolase | H2O + 3-(3-sn-phosphatidyl)-sn-glycerol 1-phosphate <=> sn-glycerol 3-phosphate(2-) + phosphate | intracellular | 3.1.3.27 | HPSAT_03110 | -
CDP-diacylglycerol:sn-glycerol-3-phosphate 3-phosphatidyltransferase | H(+) + CMP + 3-(3-sn-phosphatidyl)-sn-glycerol 1-phosphate <=> a CDP-diacylglycerol + sn-glycerol 3-phosphate(2-) | intracellular | 2.7.8.5 | HPSAT_02160 | -
CDP-diacylglycerol phosphatidylhydrolase | H2O + a CDP-diacylglycerol <=> 2 H(+) + a 1,2-diacylglycerol-3-phosphate + CMP | intracellular | 3.6.1.26 | HPSAT_02375 | -
ATP:1,2-diacylglycerol 3-phosphotransferase | H(+) + a 1,2-diacylglycerol-3-phosphate + ADP <=> ATP + 1,2-diacyl-sn-glycerol | intracellular | 2.7.1.107 | HPSAT_03310 | -
1,2-diacyl-sn-glycerol 3-phosphate phosphohydrolase | 1,2-diacyl-sn-glycerol + phosphate <=> a 1,2-diacylglycerol-3-phosphate + H2O | intracellular | 3.1.3.4, 3.1.3.81 | HPSAT_03310 | -
CTP:1,2-diacyl-sn-glycerol 3-phosphotransferase | H(+) + a 1,2-diacylglycerol-3-phosphate + CDP <=> 1,2-diacyl-sn-glycerol + CTP(3-) | intracellular | 2.7.1.174 | HPSAT_03310 | -
L-1-phosphatidylethanolamine:L-serine phosphatidyltransferase | ethanolamine + 3-sn-phosphatidyl-L-serine <=> sn-glycero-3-phosphoethanolamine zwitterion + L-serine | intracellular | 2.7.8.29 | HPSAT_06575 | -
Phosphatidylethanolamine 2-acylhydrolase | H2O + sn-glycero-3-phosphoethanolamine zwitterion <=> H(+) + fatty acid anion + 1-acyl-sn-glycero-3-phosphoethanolamine | intracellular | 3.1.1.4 | HPSAT_04265 | -
Phosphatidylcholine 1-acylhydrolase | H(+) + 2-acylglycerophosphocholine + fatty acid anion <=> H(+) + a 1,2-diacyl-sn-glycero-3-phosphocholine + H2O | intracellular | 3.1.1.32 | HPSAT_04265 | -
Phosphatidylcholine 2-acylhydrolase | H(+) + fatty acid anion + 1-acylglycerophosphocholine <=> H(+) + a 1,2-diacyl-sn-glycero-3-phosphocholine + H2O | intracellular | 3.1.1.4 | HPSAT_04265 | -
Phosphatidylserine 1-acylhydrolase | H2O + 3-sn-phosphatidyl-L-serine <=> 2-acyl-sn-glycero-3-phosphoserine + fatty acid anion | intracellular | 3.1.1.32 | HPSAT_04265 | -
Phosphatidylethanolamine 1-acylhydrolase | H2O + sn-glycero-3-phosphoethanolamine zwitterion <=> H(+) + fatty acid anion + 2-acyl-sn-glycero-3-phosphoethanolamine | intracellular | 3.1.1.32 | HPSAT_04265 | -
Phsophatidyl-L-serine carboxy-lyase | H(+) + 3-sn-phosphatidyl-L-serine <=> CO(2) + sn-glycero-3-phosphoethanolamine zwitterion | intracellular | 4.1.1.65 | HPSAT_06575 | -

Genes: HPSAT_01890, HPSAT_06530, HPSAT_00990, HPSAT_07280, HPSAT_03310, HPSAT_04265, HPSAT_04710, HPSAT_03110, HPSAT_01065, HPSAT_06575, HPSAT_02375, HPSAT_02160

Subsystem: Glycerophospholipid metabolism